Urea cycle in Escherichia coli FVEC1412
Subsystem of AGORA2 Escherichia coli FVEC1412, a genome-scale metabolic model of Escherichia coli FVEC1412, version 2.01. It holds 9 reactions and 17 genes.

1. N-acetylglutamate synthase, EC 2.3.1.1
   Acetyl-CoA + L-glutamate => N-acetyl-L-glutamate(2-) + Coenzyme A + proton  (cytosol)
   Genes: 656380.3.4102_1.peg

2. Acetylornithine deacetylase, reversible, EC 3.5.1.14, 3.5.1.16
   N(2)-acetyl-L-ornithine + Water <=> Acetate + Ornithine  (cytosol)
   Genes: 656380.3.2750_14.peg or 656380.3.3184_10.peg or 656380.3.3934_14.peg or 656380.3.4422_8.peg

3. Glycine Amidinotransferase, Cytosolic, EC 2.1.4.1
   L-arginine + Glycine <=> guanidinoacetic acid + Ornithine  (cytosol)
   Genes: ECGG_RS00495 or ECGG_RS21695 or ECGG_RS08425 or ECGG_RS17055

4. ornithine carbamoyltransferase, EC 2.1.3.3
   Carbamoyl phosphate + Ornithine <=> L-citrulline + proton + hydrogenphosphate  (cytosol)
   Genes: 656380.3.623_21.peg

5. Ornithine Decarboxylase, EC 4.1.1.17
   proton + Ornithine => Carbon dioxide + Putrescine  (cytosol)
   Genes: (WP_000839789.1 or ECGG_RS05900) or (ECGG_RS06600 or WP_001120720.1)

6. Spermidine Synthase, EC 2.5.1.16
   S-Adenosylmethioninamine + Putrescine => 5-Methylthioadenosine + proton + Spermidine  (cytosol)
   Genes: ECGG_RS21155

7. N-acetyl-g-glutamyl-phosphate reductase, EC 1.2.1.38
   2-acetamido-5-oxopentanoate + Nicotinamide adenine dinucleotide phosphate + hydrogenphosphate <=> N-acetyl-L-gamma-glutamyl phosphate(3-) + proton + Nicotinamide adenine dinucleotide phosphate - reduced  (cytosol)
   Genes: 656380.3.5101_5.peg

8. L-Glutamate 5-Semialdehyde Dehydratase (Spontaneous)
   L-Glutamate 5-semialdehyde => 1-Pyrroline-5-carboxylate + Water + proton  (cytosol)

9. L-Glutamine:Pyruvate Aminotransferase, EC 2.6.1.15
   L-glutamine + Pyruvate => 2-oxoglutaramate + L-alanine  (cytosol)
   Genes: WP_000069243.1

Genes: 656380.3.4102_1.peg, 656380.3.2750_14.peg, 656380.3.3184_10.peg, 656380.3.3934_14.peg, 656380.3.4422_8.peg, 656380.3.5101_5.peg, ECGG_RS00495, ECGG_RS21695, ECGG_RS08425, ECGG_RS17055, 656380.3.623_21.peg, WP_000839789.1, ECGG_RS05900, ECGG_RS06600, WP_001120720.1, ECGG_RS21155, WP_000069243.1